Pathway: Biosynthesis of cofactors - Folsomia candida
KEGG pathway fcd01240
Organism: Folsomia candida (Eukaryotes > Animals > other Arthropods > Springtails)
Genes are placed on KEGG's reference pathway by orthology. The organism may not use every step.
Class: Pathway map

Heme biosynthesis, animals and fungi, glycine => heme (module M00868, complete in this genome)
1) Glycine => 5-Aminolevulinate. Succinyl-CoA + Glycine <=> 5-Aminolevulinate + CoA + CO2 (R00830, EC 2.3.1.37). Catalysed by 5-aminolevulinate synthase: Alas (110856852).
2) 5-Aminolevulinate => Porphobilinogen. 2 5-Aminolevulinate <=> Porphobilinogen + 2 H2O (R00036, EC 4.2.1.24). Catalysed by porphobilinogen synthase: 110858391.
3) Porphobilinogen => Hydroxymethylbilane. 4 Porphobilinogen + H2O <=> Hydroxymethylbilane + 4 Ammonia (R00084, EC 2.5.1.61). Catalysed by hydroxymethylbilane synthase: l(3)02640 (110847993).
4) Hydroxymethylbilane => Uroporphyrinogen III. Hydroxymethylbilane <=> Uroporphyrinogen III + H2O (R03165, EC 4.2.1.75). Catalysed by uroporphyrinogen-III synthase: 110853510.
5) Uroporphyrinogen III => Coproporphyrinogen III. Uroporphyrinogen III <=> Coproporphyrinogen III + 4 CO2 (R03197, EC 4.1.1.37). Catalysed by uroporphyrinogen decarboxylase: Urod (110856704).
6) Coproporphyrinogen III => Protoporphyrinogen IX. Coproporphyrinogen III + Oxygen <=> Protoporphyrinogen IX + 2 CO2 + 2 H2O (R03220, EC 1.3.3.3). Catalysed by coproporphyrinogen III oxidase: Coprox (110859770).
7) Protoporphyrinogen IX => Protoporphyrin. Protoporphyrinogen IX + 3 Oxygen <=> Protoporphyrin + 3 Hydrogen peroxide (R03222, EC 1.3.3.4). Catalysed by protoporphyrinogen/coproporphyrinogen III oxidase: Ppox (110860015).
8) Protoporphyrin => Heme. Protoporphyrin + Fe2+ <=> Heme + 2 H+ (R00310, EC 4.98.1.1). Catalysed by protoporphyrin/coproporphyrin ferrochelatase: FeCH (110853558).

Ubiquinone biosynthesis, eukaryotes, 4-hydroxybenzoate + polyprenyl-PP => ubiquinone (module M00128, complete in this genome)
1) 4-Hydroxybenzoate + all-trans-Polyprenyl diphosphate => 4-Hydroxy-3-polyprenylbenzoate. all-trans-Polyprenyl diphosphate + 4-Hydroxybenzoate <=> 4-Hydroxy-3-polyprenylbenzoate + Diphosphate (R05000, EC 2.5.1.39). Catalysed by 4-hydroxybenzoate polyprenyltransferase: Coq2 (110846180).
2) 4-Hydroxy-3-polyprenylbenzoate => 3,4-Dihydroxy-5-polyprenylbenzoate. 4-Hydroxy-3-polyprenylbenzoate + 2 Reduced [2Fe-2S] ferredoxin + Oxygen + 2 H+ <=> 3,4-Dihydroxy-5-polyprenylbenzoate + 2 Oxidized [2Fe-2S] ferredoxin + H2O (R08770, EC 1.14.15.45). Catalysed by 4-hydroxy-3-polyprenylbenzoate 5-hydroxylase / 2-methoxy-6-polyprenylphenol 4-hydroxylase: Coq6 (110844117).
3) 3,4-Dihydroxy-5-polyprenylbenzoate => 3-Methoxy-4-hydroxy-5-polyprenylbenzoate. 3,4-Dihydroxy-5-polyprenylbenzoate + S-Adenosyl-L-methionine <=> 3-Methoxy-4-hydroxy-5-polyprenylbenzoate + S-Adenosyl-L-homocysteine (R08771, EC 2.1.1.114). Catalysed by polyprenyldihydroxybenzoate methyltransferase / 3-demethylubiquinol 3-O-methyltransferase: 110853913.
4) 3-Methoxy-4-hydroxy-5-polyprenylbenzoate => 2-Polyprenyl-6-methoxyphenol. 3-Methoxy-4-hydroxy-5-polyprenylbenzoate <=> 2-Polyprenyl-6-methoxyphenol + CO2 (R08772, EC 4.1.1.130). Catalysed by 4-hydroxy-3-methoxy-5-polyprenylbenzoate decarboxylase: Coq4 (110863171).
5) 2-Polyprenyl-6-methoxyphenol => 2-Methoxy-6-all-trans-polyprenyl-1,4-benzoquinol. 2-Polyprenyl-6-methoxyphenol + 2 Reduced [2Fe-2S] ferredoxin + Oxygen + 2 H+ <=> 2-Methoxy-6-all-trans-polyprenyl-1,4-benzoquinol + 2 Oxidized [2Fe-2S] ferredoxin + H2O (R13426, EC 1.14.15.46). Catalysed by 4-hydroxy-3-polyprenylbenzoate 5-hydroxylase / 2-methoxy-6-polyprenylphenol 4-hydroxylase: Coq6.
6) 2-Methoxy-6-all-trans-polyprenyl-1,4-benzoquinol => 5-Methoxy-2-methyl-3-(all-trans-polyprenyl)benzene-1,4-diol. S-Adenosyl-L-methionine + 2-Methoxy-6-all-trans-polyprenyl-1,4-benzoquinol <=> S-Adenosyl-L-homocysteine + 5-Methoxy-2-methyl-3-(all-trans-polyprenyl)benzene-1,4-diol (R09737, EC 2.1.1.201). Catalysed by 2-methoxy-6-polyprenyl-1,4-benzoquinol methylase: Coq5 (110855815).
7) 5-Methoxy-2-methyl-3-(all-trans-polyprenyl)benzene-1,4-diol => 2-Polyprenyl-3-methyl-6-methoxy-1,4-benzoquinone. Reaction R13456. No gene is listed for this step.
8) 2-Polyprenyl-3-methyl-6-methoxy-1,4-benzoquinone => 2-Polyprenyl-3-methyl-5-hydroxy-6-methoxy-1,4-benzoquinone. 2-Polyprenyl-3-methyl-6-methoxy-1,4-benzoquinone + NADH + Oxygen <=> 2-Polyprenyl-3-methyl-5-hydroxy-6-methoxy-1,4-benzoquinone + NAD+ + H2O (R13408, EC 1.14.13.253). Catalysed by 3-demethoxyubiquinone 3-hydroxylase (NADH): Coq7 (110859823).
9) 2-Polyprenyl-3-methyl-5-hydroxy-6-methoxy-1,4-benzoquinone => Ubiquinone. 2-Polyprenyl-3-methyl-5-hydroxy-6-methoxy-1,4-benzoquinone + S-Adenosyl-L-methionine <=> Ubiquinone + S-Adenosyl-L-homocysteine (R08781, EC 2.1.1.64). Catalysed by polyprenyldihydroxybenzoate methyltransferase / 3-demethylubiquinol 3-O-methyltransferase: 110853913.

Ascorbate biosynthesis, animals, glucose-1P => ascorbate (module M00129, complete in this genome)
1) D-Glucose 1-phosphate => UDP-glucose. UTP + D-Glucose 1-phosphate <=> Diphosphate + UDP-glucose (R00289, EC 2.7.7.9). Catalysed by UTP--glucose-1-phosphate uridylyltransferase: UGP (110848734).
2) UDP-glucose => UDP-glucuronate. UDP-glucose + H2O + 2 NAD+ <=> UDP-glucuronate + 2 NADH + 2 H+ (R00286, EC 1.1.1.22). Catalysed by UDPglucose 6-dehydrogenase: sgl (110848698).
3) UDP-glucuronate => beta-D-Glucuronoside. UDP-glucuronate + ROH <=> UDP + beta-D-Glucuronoside (R01383, EC 2.4.1.17). Catalysed by glucuronosyltransferase: 110843353, 110843494, 110845448, 110845627, 110847986, 110850300, 110850464, 110851934, 110852203, 110852242, 110852928, 110852938, 110853241, 110853974, 110854016, 110854376, 110856408, 110857699, 110862151, 110862566.
4) beta-D-Glucuronoside => D-Glucuronate. H2O + beta-D-Glucuronoside <=> D-Glucuronate + Alcohol (R01478, EC 3.2.1.31). Catalysed by beta-glucuronidase: 110844517, 110853054, 110863041.
5) D-Glucuronate => L-Gulonate. L-Gulonate + NADP+ <=> D-Glucuronate + NADPH + H+ (R01481, EC 1.1.1.2). Catalysed by alcohol dehydrogenase (NADP+): 110843489, 110846355, 110859877, 110862703, 110863163.
6) L-Gulonate => L-Gulono-1,4-lactone. L-Gulono-1,4-lactone + H2O <=> L-Gulonate (R02933, EC 3.1.1.17). Catalysed by gluconolactonase: 110852345, 110857370, 110860950.
7) L-Gulono-1,4-lactone => Ascorbate. L-Gulono-1,4-lactone + Oxygen <=> L-xylo-Hexulonolactone + Hydrogen peroxide (R03184, EC 1.1.3.8). Catalysed by L-gulonolactone oxidase: 110843230, 110844959, 110857910, 110860799. Then: Ascorbate <=> L-xylo-Hexulonolactone (R00647). Non-enzymatic. Alternatively: L-Gulono-1,4-lactone + Oxygen <=> Ascorbate + Hydrogen peroxide (R10053, EC 1.1.3.8). Catalysed by L-gulonolactone oxidase: 110843230, 110844959, 110857910, 110860799.

Adenine ribonucleotide biosynthesis, IMP => ADP,ATP (module M00049, complete in this genome)
1) IMP => N6-(1,2-Dicarboxyethyl)-AMP. GTP + IMP + L-Aspartate <=> GDP + Orthophosphate + N6-(1,2-Dicarboxyethyl)-AMP (R01135, EC 6.3.4.4). Catalysed by adenylosuccinate synthase: Adss (110844417).
2) N6-(1,2-Dicarboxyethyl)-AMP => AMP. N6-(1,2-Dicarboxyethyl)-AMP <=> Fumarate + AMP (R01083, EC 4.3.2.2). Catalysed by adenylosuccinate lyase: Adsl (110851241).
3) AMP => ADP. ATP + AMP <=> 2 ADP (R00127, EC 2.7.4.3). Catalysed by adenylate kinase: 110843554, Ak1 (110846132), 110846985, 110849133; adenylate kinase: Ak6 (110846009). Alternatively: Nucleoside triphosphate + AMP <=> NDP + ADP (R00333, EC 2.7.4.10). Catalysed by nucleoside-triphosphate--adenylate kinase: 110857975.
4) ADP => ATP. ATP + NDP <=> ADP + Nucleoside triphosphate (R00331, EC 2.7.4.6). Catalysed by nucleoside-diphosphate kinase: 110846788, 110849118, awd (110850769), 110857007.

Pyrimidine ribonucleotide biosynthesis, UMP => UDP/UTP,CDP/CTP (module M00052, complete in this genome)
1) UMP <=> UDP. ATP + UMP <=> ADP + UDP (R00158, EC 2.7.4.14). Catalysed by UMP-CMP kinase: Dak1 (110850988); UMP-CMP kinase 2, mitochondrial: 110846071.
2) UDP <=> UTP. ATP + UDP <=> ADP + UTP (R00156, EC 2.7.4.6). Catalysed by nucleoside-diphosphate kinase: 110846788, 110849118, awd, 110857007.
3) UTP => CTP. ATP + UTP + Ammonia <=> ADP + Orthophosphate + CTP (R00571, EC 6.3.4.2). Catalysed by CTP synthase: Ctps (110848571). Alternatively: ATP + UTP + L-Glutamine + H2O <=> ADP + Orthophosphate + CTP + L-Glutamate (R00573, EC 6.3.4.2). Catalysed by CTP synthase: Ctps.
4) CTP <=> CDP. ATP + CDP <=> ADP + CTP (R00570, EC 2.7.4.6). Catalysed by nucleoside-diphosphate kinase: 110846788, 110849118, awd, 110857007.

C1-unit interconversion, eukaryotes (module M00141, complete in this genome)
1) Tetrahydrofolate => 5,10-Methylenetetrahydrofolate. 5,10-Methylenetetrahydrofolate + Glycine + H2O <=> Tetrahydrofolate + L-Serine (R00945, EC 2.1.2.1). Catalysed by glycine hydroxymethyltransferase: Shmt (110862529).
2) 5,10-Methylenetetrahydrofolate <=> 5,10-Methenyltetrahydrofolate. 5,10-Methylenetetrahydrofolate + NADP+ <=> 5,10-Methenyltetrahydrofolate + NADPH (R01220, EC 1.5.1.5). Catalysed by methylenetetrahydrofolate dehydrogenase (NADP+) / methenyltetrahydrofolate cyclohydrolase / formyltetrahydrofolate synthetase: pug (110845338).
3) 5,10-Methenyltetrahydrofolate <=> 10-Formyltetrahydrofolate. 5,10-Methenyltetrahydrofolate + H2O <=> 10-Formyltetrahydrofolate + H+ (R01655, EC 3.5.4.9). Catalysed by methylenetetrahydrofolate dehydrogenase (NADP+) / methenyltetrahydrofolate cyclohydrolase / formyltetrahydrofolate synthetase: pug.
4) 10-Formyltetrahydrofolate => Tetrahydrofolate. Tetrahydrofolate + Formate + ATP <=> ADP + Orthophosphate + 10-Formyltetrahydrofolate (R00943, EC 6.3.4.3). Catalysed by methylenetetrahydrofolate dehydrogenase (NADP+) / methenyltetrahydrofolate cyclohydrolase / formyltetrahydrofolate synthetase: pug.

Lipoic acid biosynthesis, animals and bacteria, octanoyl-ACP => dihydrolipoyl-H => dihydrolipoyl-E2 (module M00883, complete in this genome)
1) Octanoyl-[acp] => [Glycine cleavage system H]-N6-octanoyl-L-lysine. Octanoyl-[acp] + Glycine cleavage system H <=> [Glycine cleavage system H]-N6-octanoyl-L-lysine + Acyl-carrier protein (R12428, EC 2.3.1.181). Catalysed by lipoyl(octanoyl) transferase 2: Lipt2 (110862607).
2) [Glycine cleavage system H]-N6-octanoyl-L-lysine => Dihydrolipoylprotein. [Glycine cleavage system H]-N6-octanoyl-L-lysine + [Fe-S] cluster scaffold protein carrying a [4Fe-4S]2+ cluster + 2 S-Adenosyl-L-methionine + 2 Reduced [2Fe-2S] ferredoxin + 8 H+ <=> Dihydrolipoylprotein + [Fe-S] cluster scaffold protein + 2 Hydrogen sulfide + 4 Fe2+ + 2 L-Methionine + 2 5'-Deoxyadenosine + 2 Oxidized [2Fe-2S] ferredoxin (R12424, EC 2.8.1.8). Catalysed by lipoyl synthase: Las (110861474).
3) Dihydrolipoylprotein => Enzyme N6-(dihydrolipoyl)lysine. Dihydrolipoylprotein + Lipoyl-carrier protein E2 <=> Glycine cleavage system H + Enzyme N6-(dihydrolipoyl)lysine (R12432, EC 2.3.1.204). Catalysed by lipoyltransferase 1: Lipt1 (110847908).

De novo pyrimidine biosynthesis, glutamine (+ PRPP) => UMP (module M00051, partly present)
1) L-Glutamine => Carbamoyl phosphate. 2 ATP + L-Glutamine + HCO3- + H2O <=> 2 ADP + Orthophosphate + L-Glutamate + Carbamoyl phosphate (R00575, EC 6.3.5.5). Catalysed by carbamoyl-phosphate synthase / aspartate carbamoyltransferase / dihydroorotase: rudimentary (110863058).
2) Carbamoyl phosphate => N-Carbamoyl-L-aspartate. Carbamoyl phosphate + L-Aspartate <=> Orthophosphate + N-Carbamoyl-L-aspartate (R01397, EC 2.1.3.2). Catalysed by carbamoyl-phosphate synthase / aspartate carbamoyltransferase / dihydroorotase: rudimentary.
3) N-Carbamoyl-L-aspartate => (S)-Dihydroorotate. (S)-Dihydroorotate + H2O <=> N-Carbamoyl-L-aspartate (R01993, EC 3.5.2.3). Catalysed by carbamoyl-phosphate synthase / aspartate carbamoyltransferase / dihydroorotase: rudimentary.
4) (S)-Dihydroorotate => Orotate. (S)-Dihydroorotate + Quinone <=> Orotate + Hydroquinone (R01868, EC 1.3.5.2). Catalysed by dihydroorotate dehydrogenase: Dhod (110847345).
5) Orotate + 5-Phospho-alpha-D-ribose 1-diphosphate => Orotidine 5'-phosphate. Orotidine 5'-phosphate + Diphosphate <=> Orotate + 5-Phospho-alpha-D-ribose 1-diphosphate (R01870, EC 2.4.2.10). Catalysed by uridine monophosphate synthetase: r-l (110855899).
6) Orotidine 5'-phosphate => UMP. Orotidine 5'-phosphate <=> UMP + CO2 (R00965, EC 4.1.1.23). Catalysed by uridine monophosphate synthetase: r-l.

Heme biosynthesis, bacteria, glutamyl-tRNA => coproporphyrin III => heme (module M00926, partly present)
1) L-Glutamyl-tRNA(Glu) => (S)-4-Amino-5-oxopentanoate. Reaction R04109. No gene is listed for this step.
2) (S)-4-Amino-5-oxopentanoate => 5-Aminolevulinate. Reaction R02272. No gene is listed for this step.
3) 5-Aminolevulinate => Porphobilinogen. Reaction R00036 (110858391), as in step 2 of module M00868.
4) Porphobilinogen => Hydroxymethylbilane. Reaction R00084 (l(3)02640), as in step 3 of module M00868.
5) Hydroxymethylbilane => Uroporphyrinogen III. Reaction R03165 (110853510), as in step 4 of module M00868.
6) Uroporphyrinogen III => Coproporphyrinogen III. Reaction R03197 (Urod), as in step 5 of module M00868.
7) Coproporphyrinogen III => Coproporphyrin III. Coproporphyrinogen III + 3 Oxygen <=> Coproporphyrin III + 3 Hydrogen peroxide (R04178, EC 1.3.3.15). Catalysed by protoporphyrinogen/coproporphyrinogen III oxidase: Ppox.
8) Coproporphyrin III => Fe-coproporphyrin III. Fe-coproporphyrin III + 2 H+ <=> Coproporphyrin III + Fe2+ (R11329, EC 4.99.1.9). Catalysed by protoporphyrin/coproporphyrin ferrochelatase: FeCH.
9) Fe-coproporphyrin III => Heme. Reaction R11522. No gene is listed for this step.

NAD biosynthesis, tryptophan => quinolinate => NAD (module M00912, partly present)
1) L-Tryptophan => L-Formylkynurenine. L-Tryptophan + Oxygen <=> L-Formylkynurenine (R00678, EC 1.13.11.11). Catalysed by tryptophan 2,3-dioxygenase: vermilion (110857999).
2) L-Formylkynurenine => L-Kynurenine. L-Formylkynurenine + H2O <=> Formate + L-Kynurenine (R01959, EC 3.5.1.9). Catalysed by arylformamidase: 110841618, 110844635, 110847366.
3) L-Kynurenine => 3-Hydroxy-L-kynurenine. L-Kynurenine + Oxygen + NADPH + H+ <=> 3-Hydroxy-L-kynurenine + NADP+ + H2O (R01960, EC 1.14.13.9). Catalysed by kynurenine 3-monooxygenase: cn (110849525).
4) 3-Hydroxy-L-kynurenine => 3-Hydroxyanthranilate. 3-Hydroxy-L-kynurenine + H2O <=> 3-Hydroxyanthranilate + L-Alanine (R02668, EC 3.7.1.3). Catalysed by kynureninase: 110846959, 110848396.
5) 3-Hydroxyanthranilate => 2-Amino-3-carboxymuconate semialdehyde. Reaction R02665. No gene is listed for this step.
6) 2-Amino-3-carboxymuconate semialdehyde => Quinolinate. Quinolinate + H2O <=> 2-Amino-3-carboxymuconate semialdehyde (R04293). Non-enzymatic.
7) Quinolinate => Nicotinate D-ribonucleotide. Reaction R03348. No gene is listed for this step.
8) Nicotinate D-ribonucleotide => Deamino-NAD+. ATP + Nicotinate D-ribonucleotide <=> Diphosphate + Deamino-NAD+ (R03005, EC 2.7.7.1, 2.7.7.18). Catalysed by nicotinamide mononucleotide adenylyltransferase: Nmnat (110846263).
9) Deamino-NAD+ => NAD+. ATP + Deamino-NAD+ + L-Glutamine + H2O <=> AMP + Diphosphate + NAD+ + L-Glutamate (R00257, EC 6.3.5.1). Catalysed by NAD+ synthase (glutamine-hydrolysing): Nadsyn (110851847).

Lipoic acid biosynthesis, plants and bacteria, octanoyl-ACP => dihydrolipoyl-E2/H (module M00881, partly present)
1) Octanoyl-[acp] => [Lipoyl-carrier protein E2]-N6-octanoyl-L-lysine. Octanoyl-[acp] + Lipoyl-carrier protein E2 <=> [Lipoyl-carrier protein E2]-N6-octanoyl-L-lysine + Acyl-carrier protein (R12427, EC 2.3.1.181). Catalysed by lipoyltransferase 1: Lipt1.
2) [Lipoyl-carrier protein E2]-N6-octanoyl-L-lysine => Enzyme N6-(dihydrolipoyl)lysine. [Lipoyl-carrier protein E2]-N6-octanoyl-L-lysine + [Fe-S] cluster scaffold protein carrying a [4Fe-4S]2+ cluster + 2 S-Adenosyl-L-methionine + 2 Reduced [2Fe-2S] ferredoxin + 8 H+ <=> Enzyme N6-(dihydrolipoyl)lysine + [Fe-S] cluster scaffold protein + 2 Hydrogen sulfide + 4 Fe2+ + 2 L-Methionine + 2 5'-Deoxyadenosine + 2 Oxidized [2Fe-2S] ferredoxin (R12423, EC 2.8.1.8). Catalysed by lipoyl synthase: Las.
3) From the substrate of step 1: Octanoyl-[acp] => [Glycine cleavage system H]-N6-octanoyl-L-lysine. Reaction R12428 (Lipt2), as in step 1 of module M00883.
4) [Glycine cleavage system H]-N6-octanoyl-L-lysine => Dihydrolipoylprotein. Reaction R12424 (Las), as in step 2 of module M00883.

Molybdenum cofactor biosynthesis, GTP => molybdenum cofactor (module M00880, partly present)
1) GTP => (8S)-3',8-Cyclo-7,8-dihydroguanosine 5'-triphosphate. Reaction R09394. No gene is listed for this step.
2) (8S)-3',8-Cyclo-7,8-dihydroguanosine 5'-triphosphate => Precursor Z. Reaction R11372. No gene is listed for this step.
3) Precursor Z => Molybdopterin. Precursor Z + 2 Thiocarboxy-[sulfur-carrier protein] <=> Molybdopterin + 2 Sulfur-carrier protein (R09395, EC 2.8.1.12). Catalysed by molybdopterin synthase catalytic subunit: Mocs2B (110843642).
4) Molybdopterin => Adenylated molybdopterin. ATP + Molybdopterin <=> Diphosphate + Adenylated molybdopterin (R09726, EC 2.7.7.75). Catalysed by gephyrin: cin (110844670).
5) Adenylated molybdopterin => Molybdoenzyme molybdenum cofactor. Adenylated molybdopterin + Molybdate <=> Molybdoenzyme molybdenum cofactor + AMP + H2O (R09735, EC 2.10.1.1). Catalysed by gephyrin: cin.

Glutathione biosynthesis, glutamate => glutathione (module M00118, partly present)
1) L-Glutamate => gamma-L-Glutamyl-L-cysteine. ATP + L-Glutamate + L-Cysteine <=> ADP + Orthophosphate + gamma-L-Glutamyl-L-cysteine (R00894, EC 6.3.2.2). Catalysed by glutamate---cysteine ligase catalytic subunit: Gclc (110847160).
2) gamma-L-Glutamyl-L-cysteine => Glutathione. ATP + gamma-L-Glutamyl-L-cysteine + Glycine <=> ADP + Orthophosphate + Glutathione (R00497, EC 6.3.2.3). Catalysed by glutathione synthase: 110858245.

Further reactions
L-Glutamate => L-Glutamyl-tRNA(Glu). tRNA(Glu) + L-Glutamate + ATP <=> L-Glutamyl-tRNA(Glu) + Diphosphate + AMP (R05578, EC 6.1.1.17). Catalysed by glutamyl-tRNA synthetase: GluRS-m (110845151); bifunctional glutamyl/prolyl-tRNA synthetase: GluProRS (110842750).
Malonyl-[acp] methyl ester => 3-Ketoglutaryl-[acp] methyl ester. Malonyl-[acp] methyl ester + Malonyl-[acyl-carrier protein] <=> 3-Ketoglutaryl-[acp] methyl ester + CO2 + Acyl-carrier protein (R10115, EC 2.3.1.179). Catalysed by 3-oxoacyl-[acyl-carrier-protein] synthase II: 110846400, 110854788, 110856432.
Glutaryl-[acp] methyl ester => 3-Ketopimeloyl-[acp] methyl ester. Glutaryl-[acp] methyl ester + Malonyl-[acyl-carrier protein] <=> 3-Ketopimeloyl-[acp] methyl ester + CO2 + Acyl-carrier protein (R10119, EC 2.3.1.179). Catalysed by 3-oxoacyl-[acyl-carrier-protein] synthase II: 110846400, 110854788, 110856432.
Riboflavin => FMN. ATP + Riboflavin <=> ADP + FMN (R00549, EC 2.7.1.26). Catalysed by riboflavin kinase: Rfk (110858635).
FMN => FAD. ATP + FMN <=> Diphosphate + FAD (R00161, EC 2.7.7.2). Catalysed by FAD synthetase: 110848388.
5-Methoxy-2-methyl-3-(all-trans-polyprenyl)benzene-1,4-diol => 3-Demethylubiquinol. 5-Methoxy-2-methyl-3-(all-trans-polyprenyl)benzene-1,4-diol + Reduced acceptor + Oxygen <=> 3-Demethylubiquinol + Acceptor + H2O (R12067, EC 1.14.99.60). Catalysed by 3-demethoxyubiquinol 3-hydroxylase: Coq7.
Cob(II)yrinate a,c diamide => Adenosyl cobyrinate a,c diamide. 2 ATP + 2 Cob(II)yrinate a,c diamide + [Reduced NADPH---hemoprotein reductase] <=> 2 Triphosphate + 2 Adenosyl cobyrinate a,c diamide + [Oxidized NADPH---hemoprotein reductase] (R12184, EC 2.5.1.17). Catalysed by cob(I)alamin adenosyltransferase: 110851289.
D-Fructose 6-phosphate => D-Mannose 6-phosphate. D-Mannose 6-phosphate <=> D-Fructose 6-phosphate (R00772, EC 5.3.1.8). Catalysed by mannose-6-phosphate isomerase: Mpi (110856170).
D-Mannose 6-phosphate <=> D-Mannose 1-phosphate (R01818, EC 5.4.2.8). Catalysed by phosphomannomutase: Pmm2 (110863101).
D-Mannose 1-phosphate => GDP-mannose. GTP + D-Mannose 1-phosphate <=> Diphosphate + GDP-mannose (R00885, EC 2.7.7.13). Catalysed by mannose-1-phosphate guanylyltransferase: Gmppa (110847882), Gmppb (110860432).
Dihydropteroate => Dihydrofolate. ATP + Dihydropteroate + L-Glutamate <=> ADP + Orthophosphate + Dihydrofolate (R02237, EC 6.3.2.17). Catalysed by folylpolyglutamate synthase: 110845383.
Dihydrofolate <=> Tetrahydrofolate. Tetrahydrofolate + NAD+ <=> Dihydrofolate + NADH + H+ (R00936, EC 1.5.1.3). Catalysed by dihydrofolate reductase: Dhfr (110862533).
Dihydrofolate <=> Tetrahydrofolate. Tetrahydrofolate + NADP+ <=> Dihydrofolate + NADPH + H+ (R00939, EC 1.5.1.3). Catalysed by dihydrofolate reductase: Dhfr.
2-Oxo-3-hydroxy-4-phosphobutanoate <=> O-Phospho-4-hydroxy-L-threonine. O-Phospho-4-hydroxy-L-threonine + 2-Oxoglutarate <=> 2-Oxo-3-hydroxy-4-phosphobutanoate + L-Glutamate (R05085, EC 2.6.1.52). Catalysed by phosphoserine aminotransferase: 110853849.
Pyridoxine phosphate => Pyridoxal phosphate. Pyridoxine phosphate + Oxygen <=> Hydrogen peroxide + Pyridoxal phosphate (R00278, EC 1.4.3.5). Catalysed by pyridoxamine 5'-phosphate oxidase: 110847694, 110848457, 110863452.
Pantetheine 4'-phosphate => Dephospho-CoA. ATP + Pantetheine 4'-phosphate <=> Diphosphate + Dephospho-CoA (R03035, EC 2.7.7.3). Catalysed by phosphopantetheine adenylyltransferase / dephospho-CoA kinase: Ppat-Dpck (110852486).
Thiamin monophosphate => Thiamine. Thiamin monophosphate + H2O <=> Thiamine + Orthophosphate (R02135, EC 3.1.3.1). Catalysed by alkaline phosphatase: 110844188, 110844507, 110846117, 110856148, 110856219, 110856240, Alp4 (110856869), 110858919, 110860982, 110861440, 110862403, 110862420.
Thiamine => Thiamin diphosphate. ATP + Thiamine <=> AMP + Thiamin diphosphate (R00619, EC 2.7.6.2). Catalysed by thiamine pyrophosphokinase: 110844311, 110853587.
L-Valine <=> 3-Methyl-2-oxobutanoic acid. L-Valine + 2-Oxoglutarate <=> 3-Methyl-2-oxobutanoic acid + L-Glutamate (R01214, EC 2.6.1.42). Catalysed by branched-chain amino acid aminotransferase: Bcat (110851508).
Pantothenate => D-4'-Phosphopantothenate. ATP + Pantothenate <=> ADP + D-4'-Phosphopantothenate (R03018, EC 2.7.1.33). Catalysed by type II pantothenate kinase: fbl (110852990).
D-4'-Phosphopantothenate => (R)-4'-Phosphopantothenoyl-L-cysteine. ATP + D-4'-Phosphopantothenate + L-Cysteine <=> AMP + Diphosphate + (R)-4'-Phosphopantothenoyl-L-cysteine (R04230, EC 6.3.2.51). Catalysed by phosphopantothenate---cysteine ligase (ATP): Ppcs (110863257).
Dephospho-CoA => CoA. ATP + Dephospho-CoA <=> ADP + CoA (R00130, EC 2.7.1.24). Catalysed by phosphopantetheine adenylyltransferase / dephospho-CoA kinase: Ppat-Dpck.
3-Aminopropanal => beta-Alanine. 3-Aminopropanal + NAD+ + H2O <=> beta-Alanine + NADH + H+ (R00904, EC 1.2.1.3). Catalysed by aldehyde dehydrogenase (NAD+): Aldh (110848255), 110855964, 110862347, 110863339.
7,8-Dihydroneopterin 3'-triphosphate => 7,8-Dihydroneopterin. 7,8-Dihydroneopterin 3'-triphosphate + 3 H2O <=> 7,8-Dihydroneopterin + 3 Orthophosphate (R04620, EC 3.1.3.1). Catalysed by alkaline phosphatase: 110844188, 110844507, 110846117, 110856148, 110856219, 110856240, Alp4, 110858919, 110860982, 110861440, 110862403, 110862420.
Phylloquinol => Vitamin K1 epoxide. Gla protein + Vitamin K1 epoxide + H2O <=> Gla protein precursor + Phylloquinol + CO2 + Oxygen (R05144, EC 4.1.1.90). Catalysed by vitamin K-dependent gamma-carboxylase: 110841759.
Vitamin K1 epoxide => Phylloquinone. Phylloquinone + Oxidized dithiothreitol + H2O <=> Vitamin K1 epoxide + Dithiothreitol (R03511, EC 1.17.4.4). Catalysed by vitamin-K-epoxide reductase (warfarin-sensitive): Vkor (110856806).
Heme => Heme O. Heme + H2O + trans,trans-Farnesyl diphosphate <=> Heme O + Diphosphate (R07411, EC 2.5.1.141). Catalysed by heme o synthase: Cox10 (110852980).
Heme O => Heme A. Heme O + H2O + 2 Acceptor <=> Heme A + 2 Reduced acceptor (R07412, EC 1.17.99.9). Catalysed by heme a synthase: 110856725.
GTP => 7,8-Dihydroneopterin 3'-triphosphate. GTP + H2O <=> 7,8-Dihydroneopterin 3'-triphosphate + Formate (R00424, EC 3.5.4.16). Catalysed by GTP cyclohydrolase IA: Pu (110844015).
7,8-Dihydroneopterin 3'-triphosphate => 6-Pyruvoyltetrahydropterin. 7,8-Dihydroneopterin 3'-triphosphate <=> 6-Pyruvoyltetrahydropterin + Triphosphate (R04286, EC 4.2.3.12). Catalysed by 6-pyruvoyltetrahydropterin/6-carboxytetrahydropterin synthase: purple (110845403).
6-Pyruvoyltetrahydropterin => Tetrahydrobiopterin. Tetrahydrobiopterin + 2 NADP+ <=> 6-Pyruvoyltetrahydropterin + 2 NADPH + 2 H+ (R08208, EC 1.1.1.153). Catalysed by sepiapterin reductase: 110844231, 110854528, 110863138.
Menaquinol => 2,3-Epoxymenaquinone. 2,3-Epoxymenaquinone + Gla protein + H2O <=> Menaquinol + Gla protein precursor + CO2 + Oxygen (R09991, EC 4.1.1.90). Catalysed by vitamin K-dependent gamma-carboxylase: 110841759.
2,3-Epoxymenaquinone => Menaquinone. 2,3-Epoxymenaquinone + Dithiothreitol <=> Menaquinone + Oxidized dithiothreitol + H2O (R09992, EC 1.17.4.4). Catalysed by vitamin-K-epoxide reductase (warfarin-sensitive): Vkor.
NAD+ => NADP+. ATP + NAD+ <=> ADP + NADP+ (R00104, EC 2.7.1.23). Catalysed by NAD+ kinase: 110845869, Nadk2 (110848149).
Dihydrofolate <=> Folate. Dihydrofolate + NAD+ <=> Folate + NADH + H+ (R02235, EC 1.5.1.3). Catalysed by dihydrofolate reductase: Dhfr.
Folate => Tetrahydrofolate. Tetrahydrofolate + 2 NAD+ <=> Folate + 2 NADH + 2 H+ (R00937, EC 1.5.1.3). Catalysed by dihydrofolate reductase: Dhfr.
Tetrahydrofolate <=> THF-L-glutamate. ATP + Tetrahydrofolate + L-Glutamate <=> ADP + Orthophosphate + THF-L-glutamate (R00942, EC 6.3.2.17). Catalysed by folylpolyglutamate synthase: 110845383.
Folate => Tetrahydrofolate. Tetrahydrofolate + 2 NADP+ <=> Folate + 2 NADPH + 2 H+ (R00940, EC 1.5.1.3). Catalysed by dihydrofolate reductase: Dhfr.
Dihydrofolate <=> Folate. Dihydrofolate + NADP+ <=> Folate + NADPH + H+ (R02236, EC 1.5.1.3). Catalysed by dihydrofolate reductase: Dhfr.
Enzyme N6-(dihydrolipoyl)lysine <=> Enzyme N6-(lipoyl)lysine. Enzyme N6-(dihydrolipoyl)lysine + NAD+ <=> Enzyme N6-(lipoyl)lysine + NADH + H+ (R07618, EC 1.8.1.4). Catalysed by dihydrolipoyl dehydrogenase: 110853637.
beta-Carotene => Retinal. beta-Carotene + Oxygen <=> 2 Retinal (R00032, EC 1.13.11.63). Catalysed by beta-carotene 15,15'-dioxygenase: 110846545, 110846938, 110847115, 110852649.
Pyridoxal <=> Pyridoxal phosphate. Pyridoxal phosphate + H2O <=> Pyridoxal + Orthophosphate (R00173, EC 3.1.3.74). Catalysed by pyridoxal phosphate phosphatase PHOSPHO2: 110846879, 110847066, 110854172, 110854267.
Pyridoxal <=> Pyridoxal phosphate. ATP + Pyridoxal <=> ADP + Pyridoxal phosphate (R00174, EC 2.7.1.35). Catalysed by pyridoxine kinase: 110853875.
L-Methionine => S-Adenosyl-L-methionine. Orthophosphate + Diphosphate + S-Adenosyl-L-methionine <=> ATP + L-Methionine + H2O (R00177, EC 2.5.1.6). Catalysed by S-adenosylmethionine synthetase: Sam-S (110845182).
Nicotinate => Nicotinate D-ribonucleotide. Nicotinate D-ribonucleotide + Diphosphate + ADP + Orthophosphate <=> Nicotinate + 5-Phospho-alpha-D-ribose 1-diphosphate + ATP + H2O + H+ (R01724, EC 6.3.4.21). Catalysed by nicotinate phosphoribosyltransferase: Naprt (110845758).
Cob(I)alamin => Cobamide coenzyme. ATP + Cob(I)alamin <=> Triphosphate + Cobamide coenzyme (R01492, EC 2.5.1.17). Catalysed by cob(I)alamin adenosyltransferase: 110851289.
Pyridoxine <=> Pyridoxine phosphate. ATP + Pyridoxine <=> ADP + Pyridoxine phosphate (R01909, EC 2.7.1.35). Catalysed by pyridoxine kinase: 110853875.
Pyridoxine <=> Pyridoxine phosphate. Pyridoxine + Orthophosphate <=> Pyridoxine phosphate + H2O (R01911, EC 3.1.3.74). Catalysed by pyridoxal phosphate phosphatase PHOSPHO2: 110846879, 110847066, 110854172, 110854267.
Retinol <=> Retinal. Retinol + NAD+ <=> Retinal + NADH + H+ (R02124, EC 1.1.1.105). Catalysed by all-trans-retinol dehydrogenase (NAD+): 110843603, 110843614, 110844605, 110846341, 110847635, 110852390.
3-(4-Hydroxyphenyl)pyruvate => Homogentisate. 3-(4-Hydroxyphenyl)pyruvate + Oxygen <=> Homogentisate + CO2 (R02521, EC 1.13.11.27). Catalysed by 4-hydroxyphenylpyruvate dioxygenase: 110858088, 110861913.
L-Cysteine => [Enzyme]-S-sulfanylcysteine. [Enzyme]-cysteine + L-Cysteine <=> [Enzyme]-S-sulfanylcysteine + L-Alanine (R07460, EC 2.8.1.7). Catalysed by cysteine desulfurase: Nfs1 (110861551).
Retinol <=> Retinal. Retinol + NADP+ <=> Retinal + NADPH + H+ (R08379, EC 1.1.1.300). Catalysed by retinol dehydrogenase 12: 110842196, 110844264, 110849794, 110850216, 110852259, 110852787, 110854601, 110854972, 110856461, 110857496, 110859244, 110863209, 110863210, 110863470; retinol dehydrogenase 13: 110859434.
7,8-Dihydrobiopterin => Tetrahydrobiopterin. Tetrahydrobiopterin + NADP+ <=> 7,8-Dihydrobiopterin + NADPH + H+ (R11765, EC 1.5.1.3). Catalysed by dihydrofolate reductase: Dhfr.
THF-polyglutamate <=> THF-polyglutamate. ATP + THF-polyglutamate(n) + L-Glutamate <=> ADP + Orthophosphate + THF-polyglutamate(n+1) (R04241, EC 6.3.2.17). Catalysed by folylpolyglutamate synthase: 110845383.
THF-polyglutamate => Tetrahydrofolate. THF-polyglutamate + (n-1) H2O <=> Tetrahydrofolate + (n-1) L-Glutamate (R04242, EC 3.4.19.9). Catalysed by gamma-glutamyl hydrolase: 110848151.

Modules complete in this genome
Ubiquinone biosynthesis, eukaryotes, 4-hydroxybenzoate + polyprenyl-PP => ubiquinone (M00128)
Ascorbate biosynthesis, animals, glucose-1P => ascorbate (M00129)
Adenine ribonucleotide biosynthesis, IMP => ADP,ATP (M00049)
Pyrimidine ribonucleotide biosynthesis, UMP => UDP/UTP,CDP/CTP (M00052)
C1-unit interconversion, eukaryotes (M00141)
Heme biosynthesis, animals and fungi, glycine => heme (M00868)
Tetrahydrobiopterin biosynthesis, GTP => BH4 (M00842)
Lipoic acid biosynthesis, eukaryotes, octanoyl-ACP => dihydrolipoyl-H (M00882)
Lipoic acid biosynthesis, animals and bacteria, octanoyl-ACP => dihydrolipoyl-H => dihydrolipoyl-E2 (M00883)
